Cardiolipin Biosynthesis CL(16:0/i-16:0/18:2(9Z,11Z)/21:0) (SMP0513199)

Organism: Mus musculus
Category: Metabolite Pathway / Metabolic

Description:
Cardiolipin (CL) is an important component of the inner mitochondrial membrane where it constitutes about 20% of the total lipid composition. It is essential for the optimal function of numerous enzymes that are involved in mitochondrial energy metabolism (Wikipedia). Cardiolipin biosynthesis occurs mainly in the mitochondria, but there also exists an alternative synthesis route for CDP-diacylglycerol that takes place in the endoplasmic reticulum. This second route may supplement this pathway. All membrane-localized enzymes are coloured dark green in the image. First, dihydroxyacetone phosphate (or glycerone phosphate) from glycolysis is used by the cytosolic enzyme glycerol-3-phosphate dehydrogenase [NAD(+)] to synthesize sn-glycerol 3-phosphate. Second, the mitochondrial outer membrane enzyme glycerol-3-phosphate acyltransferase esterifies an acyl-group to the sn-1 position of sn-glycerol 3-phosphate to form 1-acyl-sn-glycerol 3-phosphate (lysophosphatidic acid or LPA). Third, the enzyme 1-acyl-sn-glycerol-3-phosphate acyltransferase converts LPA into phosphatidic acid (PA or 1,2-diacyl-sn-glycerol 3-phosphate) by esterifying an acyl-group to the sn-2 position of the glycerol backbone. PA is then transferred to the inner mitochondrial membrane to continue cardiolipin synthesis. Fourth, magnesium-dependent phosphatidate cytidylyltransferase catalyzes the conversion of PA into CDP-diacylglycerol. Fifth, CDP-diacylglycerol--glycerol-3-phosphate 3-phosphatidyltransferase synthesizes phosphatidylglycerophosphate (PGP). Sixth, phosphatidylglycerophosphatase and protein-tyrosine phosphatase dephosphorylates PGP to form phosphatidylglycerol (PG). Last, cardiolipin synthase catalyzes the synthesis of cardiolipin by transferring a phosphatidyl group from a second CDP-diacylglycerol to PG. It requires a divalent metal cation cofactor.

Reactions among these elements:
1. Dihydroxyacetone phosphate + NADH => Glycerol 3-phosphate + NAD; catalyst: Glycerol-3-phosphate dehydrogenase [NAD(+)], cytoplasmic (Gpd1)

Proteins:
Glycerol-3-phosphate dehydrogenase [NAD(+)], cytoplasmic (Gpd1, P13707); Glycerol-3-phosphate dehydrogenase [NAD(+)], cytoplasmic (Gpd1, Q5DTS5); 1-Acyl-sn-glycerol-3-phosphate acyltransferase epsilon (Agpat5, Q9D1E8); 1-acyl-sn-glycerol-3-phosphate acyltransferase epsilon (Agpat5, Q8CGN6); Phosphatidate cytidylyltransferase 2 (Cds2, Q99L43); Phosphatidate cytidylyltransferase 2 (Cds2, Q6NSU1); CDP-diacylglycerol--glycerol-3-phosphate 3-phosphatidyltransferase, mitochondrial (Pgs1, Q8BHF7); CDP-diacylglycerol--glycerol-3-phosphate 3-phosphatidyltransferase, mitochondrial (Pgs1, Q8R4R7); Phosphatidylglycerophosphatase and protein-tyrosine phosphatase 1 (Ptpmt1, Q66GT5); Phosphatidylglycerophosphatase and protein-tyrosine phosphatase 1 (Ptpmt1, Q9D622); Glycerol-3-phosphate acyltransferase; Cardiolipin synthase

Genes in the diagram:
Gpam, Crls1

Metabolites:
Coenzyme A; Cytidine monophosphate; Cytidine triphosphate; Dihydroxyacetone phosphate; Glycerol 3-phosphate; Hydrogen Ion; Isohexadecanoyl-CoA; LysoPA(16:0/0:0); NAD; NADH; PG(16:0/16:0); Phosphate; Pyrophosphate; Water

References:
PMID 3027100, PMID 3755721, PMID 3015943, PMID 1721057, PMID 16682971, PMID 16141072